Galactose metabolism in Proteus mirabilis HI4320
Subsystem of 529507.6 (emmamglass/ProbioticsAndWomensHealth), a genome-scale metabolic model of Proteus mirabilis HI4320. It holds 16 reactions and 19 genes.
The model file names no subsystems; reactions are grouped by the subsystem or pathway that their identifiers have in BiGG, VMH, KEGG or MetaCyc, so a group may be only a fragment of its pathway.
Identifiers like pmr:PMI1949 are KEGG genes, often of other species, which seem to stand in for this genome's matching genes.

reaction | equation | compartment | EC | gene rule | PMID
ATP:D-galactose 1-phosphotransferase | Galactose + ATP ⇌ D-Galactose 1-phosphate + ADP + H+ | cytosol | 2.7.1.6 | pmr:PMI1949 | -
UDPglucose:alpha-D-galactose-1-phosphate uridylyltransferase | UDP-glucose + D-Galactose 1-phosphate ⇌ UDP-galactose + Glucose-1-phosphate | cytosol | 2.7.7.12 | pmr:PMI1950 | -
4-epimerase | UDP-glucose ⇌ UDP-galactose | cytosol | 5.1.3.2 | bbat:Bdt_1667 or pmr:PMI1951 or nwa:Nwat_0918 | -
Protein-N(pai)-phosphohistidine:N-Acetyl-D-galactosamine N(pai)-phosphotransferase | N-Acetyl-beta-D-galactosamine + Protein N-pros-phosphohistidine ⇌ N-Acetyl-D-galactosamine 6-phosphate + Protein histidine | cytosol | 2.7.1.69 | pmr:PMI2138 or pmr:PMI2136 or pmr:PMI2137 or pmr:PMI2135 | -
N-Acetyl-D-galactosamine 6-phosphate amidohydrolase | N-Acetyl-D-galactosamine 6-phosphate + H2O ⇌ D-Galactosamine 6-phosphate + Acetate | cytosol | 3.5.1.25 | pmr:PMI2134 | -
Protein-N(Pai)-Phosphohistidine:D-Galactosamine N(Pai)-Phosphotransferase | D-Chondrosamine + Protein N-pros-phosphohistidine ⇌ D-Galactosamine 6-phosphate + Protein histidine | cytosol | 2.7.1.69 | pmr:PMI2135 | -
Protein-N(pai)-phosphohistidine:sugar N(pai)-phosphotransferase | beta-Lactose + Protein N-pros-phosphohistidine ⇌ Lactose-6-phosphate + Protein histidine | cytosol | 2.7.1.69 | csb:CLSA_c41100 or str:Sterm_3458 | -
CTP:D-Tagatose 6-phosphate 1-phosphotransferase | D-Tagatose 6-phosphate + CTP ⇌ H+ + CDP + D-Tagatose 1,6-biphosphate | cytosol | 2.7.1.11 | pmr:PMI3203 | -
D-Tagatose 1,6-Bisphosphate D-Glyceraldehyde-3-Phosphate-Lyase (Glycerone-Phosphate-Forming) | D-Tagatose 1,6-biphosphate ⇌ Glyceraldehyde3-phosphate + Glycerone-phosphate | cytosol | 4.1.2.40 | pmr:PMI2140 or pmr:PMI2145 | -
ITP:D-Tagatose 6-phosphate 1-phosphotransferase | ITP + D-Tagatose 6-phosphate ⇌ H+ + IDP + D-Tagatose 1,6-biphosphate | cytosol | 2.7.1.11 | pmr:PMI3203 | -
UTP:D-Tagatose 6-phosphate 1-phosphotransferase | UTP + D-Tagatose 6-phosphate ⇌ UDP + H+ + D-Tagatose 1,6-biphosphate | cytosol | 2.7.1.11 | pmr:PMI3203 | -
ATP:D-tagatose-6-phosphate 1-phosphotransferase | ATP + D-Tagatose 6-phosphate ⇌ ADP + H+ + D-Tagatose 1,6-biphosphate | cytosol | 2.7.1.11, 2.7.1.144, 2.7.1.56 | pmr:PMI3203 | -
Stachyose Fructohydrolase | Stachyose + H2O ⇌ Manninotriose + D-Fructose | cytosol | 3.2.1.26 | pmr:PMI2190 or kpj:N559_3834 | -
Sucrose Alpha-Glucohydrolase | H2O + Sucrose ⇌ D-Fructose + ALPHA-D-GLUCOSE | cytosol | 3.2.1.10, 3.2.1.20, 3.2.1.26 | pmr:PMI2190 or kpj:N559_3834 or sna:Snas_3307 | -
Raffinose Fructohydrolase | Melitose + H2O ⇌ Melibiose + D-Fructose | cytosol | 3.2.1.26 | pmr:PMI2190 or kpj:N559_3834 | -
Lactose galactohydrolase | H2O + beta-Lactose ⇌ beta D-Galactose + ALPHA-D-GLUCOSE | cytosol | 3.2.1.108 | vbh:CMV30_05015 | -